Valine, leucine and isoleucine degradation in an organism or community that the file does not name
Subsystem of bin56.mdl (vicru93/Community-scale-metabolic-modelling-in-AD), a genome-scale metabolic model of an organism or community that the file does not name. It holds 5 reactions and 6 genes.
The model file names no subsystems; reactions are grouped by the subsystem or pathway that their identifiers have in BiGG, VMH, KEGG or MetaCyc, so a group may be only a fragment of its pathway.

1. Propanoyl-CoA:carbon-dioxide ligase (ADP-forming) (rxn01355_c0), EC 6.4.1.3
   ATP + Propionyl-CoA + H2CO3 -> ADP + Phosphate + H+ + D-methylmalonyl-CoA  (cytosol)
   Genes: bin56.fa_assembly.RAST.CDS.1334 and bin56.fa_assembly.RAST.CDS.481

2. Methylmalonyl-CoA epimerase (rxn01996_c0), EC 5.1.99.1
   L-methylmalonyl-CoA <-> D-methylmalonyl-CoA  (cytosol)
   Genes: bin56.fa_assembly.RAST.CDS.1202_mRNA and bin56.fa_assembly.RAST.CDS.1202

3. L-Isoleucine:2-oxoglutarate aminotransferase (rxn01575_c0), EC 2.6.1.42
   2-Oxoglutarate + L-Isoleucine <-> L-Glutamate + 3MOP  (cytosol)
   Genes: bin56.fa_assembly.RAST.CDS.1941_mRNA and bin56.fa_assembly.RAST.CDS.1941

4. L-Valine:2-oxoglutarate aminotransferase (rxn00903_c0), EC 2.6.1.6, 2.6.1.42
   2-Oxoglutarate + L-Valine <-> L-Glutamate + 3-Methyl-2-oxobutanoate  (cytosol)
   Genes: bin56.fa_assembly.RAST.CDS.1941_mRNA and bin56.fa_assembly.RAST.CDS.1941

5. L-Leucine:2-oxoglutarate aminotransferase (rxn00806_c0), EC 2.6.1.67, 2.6.1.6, 2.6.1.42
   2-Oxoglutarate + L-Leucine <-> L-Glutamate + 4MOP  (cytosol)
   Genes: bin56.fa_assembly.RAST.CDS.1941_mRNA and bin56.fa_assembly.RAST.CDS.1941

Genes: bin56.fa_assembly.RAST.CDS.1334, bin56.fa_assembly.RAST.CDS.481, bin56.fa_assembly.RAST.CDS.1941_mRNA, bin56.fa_assembly.RAST.CDS.1941, bin56.fa_assembly.RAST.CDS.1202_mRNA, bin56.fa_assembly.RAST.CDS.1202